SRR9205668.asm1 (Gibbons-Lab/2021_microbiome_course_data): Transport, Outer Membrane Porin
Organism: an organism or community that the file does not name
69 reactions and 2 genes.
The model file names no subsystems; reactions are grouped by the subsystem or pathway that their identifiers have in BiGG, VMH, KEGG or MetaCyc, so a group may be only a fragment of its pathway.

1. D Glycerate 2 phosphate transport via diffusion extracellular to periplasm
   D-Glycerate 2-phosphate [extracellular space] <-> D-Glycerate 2-phosphate [periplasm]

2. 3AMP transport via diffusion (extracellular to periplasm)
   3 AMP [extracellular space] <-> 3 AMP [periplasm]

3. 3CMP transport via diffusion (extracellular to periplasm)
   3 CMP [extracellular space] <-> 3 CMP [periplasm]

4. 3GMP transport via diffusion (extracellular to periplasm)
   Guanosine 3 phosphate [extracellular space] <-> Guanosine 3 phosphate [periplasm]

5. LalaDgluMdap (tripeptide) transport via diffusion (extracellular to periplasm)
   L-alanine-D-glutamate-meso-2,6-diaminoheptanedioate [extracellular space] <-> L-alanine-D-glutamate-meso-2,6-diaminoheptanedioate [periplasm]

6. 3 Phospho D glycerate transport via diffusion extracellular to periplasm
   3-Phospho-D-glycerate [extracellular space] <-> 3-Phospho-D-glycerate [periplasm]

7. 3UMP transport via diffusion (extracellular to periplasm)
   3 UMP [extracellular space] <-> 3 UMP [periplasm]

8. N-Acetyl-D-glucosamine transport via diffusion (extracellular to periplasm)
   N-Acetyl-D-glucosamine [extracellular space] <-> N-Acetyl-D-glucosamine [periplasm]

9. N-acetylmuramate transport via diffusion (extracellular to periplasm)
   N-Acetylmuramate [extracellular space] -> N-Acetylmuramate [periplasm]

10. L-alanine transport via diffusion (extracellular to periplasm)
   L-Alanine [extracellular space] <-> L-Alanine [periplasm]

11. GlcNAc-anhMurNAc transport via diffusion (extracellular to periplasm)
   N-Acetyl-D-glucosamine(anhydrous)N-Acetylmuramic acid [extracellular space] <-> N-Acetyl-D-glucosamine(anhydrous)N-Acetylmuramic acid [periplasm]

12. L-asparagine transport via diffusion (extracellular to periplasm)
   L-Asparagine [extracellular space] <-> L-Asparagine [periplasm]

13. Cadmium (Cd+2) transport via diffusion (extracellular to periplasm)
   Cadmium [extracellular space] <-> Cadmium [periplasm]

14. Choline transport via diffusion (extracellular to periplasm)
   Choline [extracellular space] <-> Choline [periplasm]

15. Cellobiose transport transport via diffusion extracellular to periplasm
   Cellobiose [extracellular space] <-> Cellobiose [periplasm]

16. Chloramphenicol transport via diffusion (extracellular to periplasm)
   Chloramphenicol [extracellular space] <-> Chloramphenicol [periplasm]

17. CO2 transport via diffusion (extracellular to periplasm)
   CO2 [extracellular space] <-> CO2 [periplasm]
   Genes: none (spontaneous)

18. Decanoate transport via diffusion (extracellular to periplasm)
   Decanoate (n-C10:0) [extracellular space] <-> Decanoate (n-C10:0) [periplasm]

19. Deoxyguanosine transport via diffusion (extracellular to periplasm)
   Deoxyguanosine [extracellular space] <-> Deoxyguanosine [periplasm]

20. Deoxyinosine transport via diffusion (extracellular to periplasm)
   Deoxyinosine [extracellular space] <-> Deoxyinosine [periplasm]

21. Doxorubicin transport via diffusion (extracellular to periplasm)
   Doxorubicin [extracellular space] <-> Doxorubicin [periplasm]

22. Fructose 6-phosphate transport via diffusion (extracellular to periplasm)
   D-Fructose 6-phosphate [extracellular space] <-> D-Fructose 6-phosphate [periplasm]

23. Iron (II) transport via diffusion (extracellular to periplasm)
   Fe2+ [extracellular space] <-> Fe2+ [periplasm]
   Genes: k141_28_44

24. D-fructose transport via diffusion (extracellular to periplasm)
   D-Fructose [extracellular space] <-> D-Fructose [periplasm]

25. Fusidic acid transport via diffusion (extracellular to periplasm)
   Fusidic acid [extracellular space] <-> Fusidic acid [periplasm]

26. Glucose 6-phosphate transport via diffusion (extracellular to periplasm)
   D-Glucose 6-phosphate [extracellular space] <-> D-Glucose 6-phosphate [periplasm]

27. Beta D-galactose transport via diffusion (extracellular to periplasm)
   Beta D-Galactose [extracellular space] <-> Beta D-Galactose [periplasm]

28. D-galactose transport via diffusion (extracellular to periplasm)
   D-Galactose [extracellular space] <-> D-Galactose [periplasm]

29. D-glucosamine 6-phosphate transport via diffusion (extracellular to periplasm)
   D-Glucosamine 6-phosphate [extracellular space] <-> D-Glucosamine 6-phosphate [periplasm]

30. D-glucuronat transport via diffusion (extracellular to periplasm)
   D-Glucuronate [extracellular space] <-> D-Glucuronate [periplasm]

31. L-glutamine transport via diffusion (extracellular to periplasm)
   L-Glutamine [extracellular space] <-> L-Glutamine [periplasm]

32. Glycine betaine transport via diffusion (extracellular to periplasm)
   Glycine betaine [extracellular space] <-> Glycine betaine [periplasm]

33. Hydrogen peroxide transport via diffusion (external)
   Hydrogen peroxide [extracellular space] <-> Hydrogen peroxide [periplasm]
   Genes: none (spontaneous)

34. H2O transport via diffusion (extracellular to periplasm)
   H2O [extracellular space] <-> H2O [periplasm]
   Genes: none (spontaneous)

35. Hexanoate transport via diffusion (extracellular to periplasm)
   Hexanoate (n-C6:0) [extracellular space] <-> Hexanoate (n-C6:0) [periplasm]

36. L-isoleucine transport via diffusion (extracellular to periplasm)
   L-Isoleucine [extracellular space] <-> L-Isoleucine [periplasm]

37. Indole transport via diffusion (extracellular to periplasm)
   Indole [extracellular space] <-> Indole [periplasm]

38. L-alanyl-L-glutamate transport via diffusion (extracellular to periplasm)
   L-alanine-L-glutamate [extracellular space] <-> L-alanine-L-glutamate [periplasm]

39. L-lysine transport via diffusion (extracellular to periplasm)
   L-Lysine [extracellular space] <-> L-Lysine [periplasm]

40. L-Lyxose transport via diffusion (extracellular to periplasm)
   L-Lyxose [extracellular space] <-> L-Lyxose [periplasm]

41. Mannose 6-phosphate transport via diffusion (extracellular to periplasm)
   D-Mannose 6-phosphate [extracellular space] <-> D-Mannose 6-phosphate [periplasm]

42. Methanol transport via diffusion (extracellular to periplasm)
   Methanol [extracellular space] <-> Methanol [periplasm]
   Genes: none (spontaneous)

43. L-methionine transport via diffusion (extracellular to periplasm)
   L-Methionine [extracellular space] <-> L-Methionine [periplasm]

44. Magnesium (Mg+2) transport via diffusion (extracellular to periplasm)
   Magnesium [extracellular space] <-> Magnesium [periplasm]

45. Mannitol transport via diffusion (extracellular to periplasm)
   D-Mannitol [extracellular space] <-> D-Mannitol [periplasm]

46. Nitrious oxide transport via diffusion (extracellular to periplasm)
   Nitrous oxide [extracellular space] <-> Nitrous oxide [periplasm]

47. Ammonia transport via diffusion (extracellular to periplasm)
   Ammonium [extracellular space] <-> Ammonium [periplasm]
   Genes: none (spontaneous)

48. Oxygen transport via diffusion (extracellular to periplasm)
   O2 [extracellular space] <-> O2 [periplasm]
   Genes: none (spontaneous)

49. Octanoate transport via diffusion (extracellular to periplasm)
   Octanoate (n-C8:0) [extracellular space] <-> Octanoate (n-C8:0) [periplasm]

50. Phenethylacetaldehyde transport via diffusion (extracellular to periplasm)
   Phenylacetaldehyde [extracellular space] <-> Phenylacetaldehyde [periplasm]

51. Phenethylamine transport via diffusion (extracellular to periplasm)
   Phenethylamine [extracellular space] <-> Phenethylamine [periplasm]

52. Phosphoenolpyruvate transport via diffusion extracellular to periplasm
   Phosphoenolpyruvate [extracellular space] <-> Phosphoenolpyruvate [periplasm]

53. Phosphate transport via diffusion (extracellular to periplasm)
   Phosphate [extracellular space] <-> Phosphate [periplasm]

54. Phosphonate transport via diffusion (extracellular to periplasm)
   Phosphonate [extracellular space] <-> Phosphonate [periplasm]

55. L-Prolinylglycine transport via diffusion (extracellular to periplasm)
   L-Prolinylglycine [extracellular space] <-> L-Prolinylglycine [periplasm]

56. Phospho-L-serine transport via diffusion (extracellular to periplasm)
   O-Phospho-L-serine [extracellular space] <-> O-Phospho-L-serine [periplasm]

57. Putrescine transport via diffusion (extracellular to periplasm)
   Putrescine [extracellular space] <-> Putrescine [periplasm]

58. L-rhamnose transport via diffusion (extracellular to periplasm)
   L-Rhamnose [extracellular space] <-> L-Rhamnose [periplasm]

59. Sulfite transport via diffusion (extracellular to periplasm)
   Sulfite [extracellular space] <-> Sulfite [periplasm]

60. Sulfate transport via diffusion (extracellular to periplasm)
   Sulfate [extracellular space] <-> Sulfate [periplasm]
   Genes: k141_58_6

61. Spermidine transport via diffusion (extracellular to periplasm)
   Spermidine [extracellular space] <-> Spermidine [periplasm]

62. Tetrathionate transport via diffusion extracellular to periplasm
   Tetrathionate [extracellular space] <-> Tetrathionate [periplasm]

63. Thymidine transport via diffusion (extracellular to periplasm)
   Thymidine [extracellular space] <-> Thymidine [periplasm]

64. Phospho-L-threonine transport via diffusion (extracellular to periplasm)
   L-Threonine O-3-phosphate [extracellular space] <-> L-Threonine O-3-phosphate [periplasm]

65. Tetracycline transport via diffusion (extracellular to periplasm)
   Tetracycline [extracellular space] <-> Tetracycline [periplasm]

66. UDPglucose transport via diffusion (extracellular to periplasm)
   UDPglucose [extracellular space] <-> UDPglucose [periplasm]

67. L-valine transport via diffusion (extracellular to periplasm)
   L-Valine [extracellular space] <-> L-Valine [periplasm]

68. Xanthosine transport via diffusion (extracellular to periplasm)
   Xanthosine [extracellular space] <-> Xanthosine [periplasm]

69. D-xylose transport via diffusion (extracellular to periplasm)
   D-Xylose [extracellular space] <-> D-Xylose [periplasm]